Pathway: Folate transport and metabolism - Bacillus sp. 1NLA3E
KEGG pathway baci04981
Organism: Bacillus sp. 1NLA3E (Prokaryotes > Bacteria > Bacilli > Bacillus)
Genes are placed on KEGG's reference pathway by orthology. The organism may not use every step.
Class: Organismal Systems > Digestive system

[Genes]
  B1NLA3E_15880: 5-formyltetrahydrofolate cyclo-ligase [K01934; EC 6.3.3.2]
  B1NLA3E_14230: dihydrofolate reductase [K00287; EC 1.5.1.3]
  glyA (B1NLA3E_21500): serine hydroxymethyltransferase [K00600; EC 2.1.2.1]
  B1NLA3E_14235: thymidylate synthase [K00560; EC 2.1.1.45]
  B1NLA3E_12940: methionine synthase [K00548; EC 2.1.1.13]
